# Cardiolipin Biosynthesis CL(14:1(9Z)/16:1(9Z)/16:1(9Z)/26:0) (PW011214)

Organism: Saccharomyces cerevisiae S288C
Source: YMDB

## Reactions of these enzymes among the pathway's metabolites
1. PA(14:1(9Z)/16:1(9Z)) + Hydrogen Ion + Cytidine triphosphate => Pyrophosphate + CDP-DG(14:1(9Z)/16:1(9Z)); enzyme: Phosphatidate cytidylyltransferase (CDS1), Phosphatidate cytidylyltransferase, mitochondrial (TAM41)
2. CDP-DG(14:1(9Z)/16:1(9Z)) + Glycerol 3-phosphate => PGP(14:1(9Z)/16:1(9Z)) + Hydrogen Ion + Cytidine monophosphate; enzyme: CDP-diacylglycerol--glycerol-3-phosphate 3-phosphatidyltransferase (PGS1)
3. PGP(14:1(9Z)/16:1(9Z)) + Water => Phosphate + PG(14:1(9Z)/16:1(9Z)); enzyme: Phosphatidylglycerophosphatase GEP4, mitochondrial (GEP4)
4. PG(14:1(9Z)/16:1(9Z)) + CDP-DG(16:1(9Z)/26:0) => Cytidine monophosphate + Hydrogen Ion + CL(14:1(9Z)/16:1(9Z)/16:1(9Z)/26:0); enzyme: Cardiolipin synthase (CRD1)
5. CL(14:1(9Z)/16:1(9Z)/16:1(9Z)/26:0) => 1-MLCL(0:0/16:0/16:0/16:0); enzyme: Cld1p (N1P9W4)
6. 2-MLCL(16:0/16:0/16:0/0:0) => CL(14:1(9Z)/16:1(9Z)/16:1(9Z)/26:0); enzyme: Taz1p (N1NWI7)

## Proteins
Probable 1-acyl-sn-glycerol-3-phosphate acyltransferase (SLC1, YDL052C, P33333); Glycerol-3-phosphate O-acyltransferase 1 (GPT1, YBL011W, P32784); Glycerol-3-phosphate O-acyltransferase 2 (GPT2, YKR067W, P36148); Lysophospholipid acyltransferase (ALE1, YOR175C, Q08548); CDP-diacylglycerol--glycerol-3-phosphate 3-phosphatidyltransferase (PGS1, YCL004W, P25578); Phosphatidate cytidylyltransferase (CDS1, YBR029C, P38221); Cardiolipin synthase (CRD1, YDL142C, Q07560); Lipase 5 (TGL5, YOR081C, Q12043); Lipase 4 (TGL4, YKR089C, P36165); Phosphatidylglycerophosphatase GEP4, mitochondrial (GEP4, YHR100C, P38812); Taz1p (N1NWI7); Cld1p (N1P9W4); Mitochondrial distribution and morphology protein 35 (MDM35, YKL053C-A, O60200); Mitochondrial distribution and morphology protein 10 (MDM10, YAL010C, P18409); Maintenance of mitochondrial morphology protein 1 (MMM1, YLL006W, P41800); Mitochondrial distribution and morphology protein 34 (MDM34, YGL219C, P53083); Phosphatidate cytidylyltransferase, mitochondrial (TAM41, YGR046W, P53230); Protein UPS1, mitochondrial (UPS1, YLR193C, Q05776); Lysophosphatidic acid:oleoyl-CoA acyltransferase 1 (LOA1, YPR139C, Q06508); Mitochondrial distribution and morphology protein 12 (MDM12, YOL009C, Q92328)

## Metabolites
Coenzyme A; Glycerol 3-phosphate; Pyrophosphate; LPA(16:0/0:0); Cytidine triphosphate; Palmityl-CoA; Dihydroxyacetone phosphate; Cytidine monophosphate; NADPH; NADP; hexadec-2-enoyl-CoA; palmitoyl-CoA; hydron; water; phosphate; PA(16:0/16:1(9Z)); CL(14:1(9Z)/16:1(9Z)/16:1(9Z)/26:0); 1-MLCL(0:0/16:0/16:0/16:0); 2-MLCL(16:0/16:0/16:0/0:0); CDP-DG(14:1(9Z)/16:1(9Z)); CDP-DG(16:1(9Z)/26:0); PA(14:1(9Z)/16:1(9Z)); PGP(14:1(9Z)/16:1(9Z)); PG(14:1(9Z)/16:1(9Z)); Glycerone phosphate